A KEGG organism pathway
Organism: Agrobacterium sp. CGMCC 11546 (Prokaryotes > Bacteria > Alphaproteobacteria > Agrobacterium)
Projected from a reference pathway through KEGG orthologs, so not all of it need apply to this organism.
Only part of this genome's gene assignments is listed here.

Reactions:
5'-Methylthioadenosine => S-Methyl-5-thio-D-ribose 1-phosphate. 5'-Methylthioadenosine + Orthophosphate <=> Adenine + S-Methyl-5-thio-D-ribose 1-phosphate (R01402, EC 2.4.2.28). Catalysed by purine-nucleoside/S-methyl-5'-thioadenosine phosphorylase / adenosine deaminase: pgeF (GSF67_10565).
L-Homocysteine => L-Methionine. 5-Methyltetrahydrofolate + L-Homocysteine <=> Tetrahydrofolate + L-Methionine (R00946, EC 2.1.1.13). Catalysed by 5-methyltetrahydrofolate--homocysteine methyltransferase: metH (GSF67_10255).
L-Homocysteine => L-Methionine. 5-Methyltetrahydropteroyltri-L-glutamate + L-Homocysteine <=> Tetrahydropteroyltri-L-glutamate + L-Methionine (R04405, EC 2.1.1.14). Catalysed by 5-methyltetrahydropteroyltriglutamate--homocysteine methyltransferase: GSF67_20115.
L-Serine <=> O-Acetyl-L-serine. L-Serine + Acetyl-CoA <=> O-Acetyl-L-serine + CoA (R00586, EC 2.3.1.30). Catalysed by serine O-acetyltransferase: cysE (GSF67_06550).
3-Sulfino-L-alanine => 3-Sulfinylpyruvate. 3-Sulfino-L-alanine + 2-Oxoglutarate <=> 3-Sulfinylpyruvate + L-Glutamate (R02619, EC 2.6.1.1). Catalysed by aspartate aminotransferase: GSF67_17955.
Mercaptopyruvate => Pyruvate. Mercaptopyruvate + Thioredoxin <=> Hydrogen sulfide + Pyruvate + Thioredoxin disulfide (R03105, EC 2.8.1.2). Catalysed by thiosulfate/3-mercaptopyruvate sulfurtransferase: sseA (GSF67_04730).
L-Cysteine <=> Mercaptopyruvate. L-Cysteine + 2-Oxoglutarate <=> Mercaptopyruvate + Glutamate (R00896, EC 2.6.1.1). Catalysed by aspartate aminotransferase: GSF67_17955.
L-Cysteate <=> 3-Sulfopyruvate. L-Cysteate + 2-Oxoglutarate <=> 3-Sulfopyruvate + L-Glutamate (R02433, EC 2.6.1.1). Catalysed by aspartate aminotransferase: GSF67_17955.
3-Phosphonooxypyruvate <=> 3-Phospho-D-glycerate. 3-Phospho-D-glycerate + NAD+ <=> 3-Phosphonooxypyruvate + NADH + H+ (R01513, EC 1.1.1.95). Catalysed by D-3-phosphoglycerate dehydrogenase / 2-oxoglutarate reductase: GSF67_20725, GSF67_25880.
(2R)-3-Sulfolactate <=> 3-Sulfopyruvate. (2R)-3-Sulfolactate + NAD+ <=> 3-Sulfopyruvate + NADH + H+ (R07136, EC 1.1.1.37). Catalysed by malate dehydrogenase: mdh (GSF67_12825).

Name of this pathway: Cysteine and methionine metabolism - Agrobacterium sp. CGMCC 11546
KEGG pathway agrc00270
Class: Metabolism > Amino acid metabolism

Modules complete in this genome:
Cysteine biosynthesis, serine => cysteine (M00021)
